# Cardiolipin Biosynthesis CL(18:1(9Z)/18:1(9Z)/20:4(5Z,8Z,11Z,14Z)/18:2(9Z,12Z)) (SMP0094532, PW095553)

Organism: Rattus norvegicus
Category: Metabolic

## Summary
Cardiolipin (CL) is an important component of the inner mitochondrial membrane where it constitutes about 20% of the total lipid composition. It is essential for the optimal function of numerous enzymes that are involved in mitochondrial energy metabolism (Wikipedia). Cardiolipin biosynthesis occurs mainly in the mitochondria, but there also exists an alternative synthesis route for CDP-diacylglycerol that takes place in the endoplasmic reticulum. This second route may supplement this pathway. All membrane-localized enzymes are coloured dark green in the image. First, dihydroxyacetone phosphate (or glycerone phosphate) from glycolysis is used by the cytosolic enzyme glycerol-3-phosphate dehydrogenase [NAD(+)] to synthesize sn-glycerol 3-phosphate. Second, the mitochondrial outer membrane enzyme glycerol-3-phosphate acyltransferase esterifies an acyl-group to the sn-1 position of sn-glycerol 3-phosphate to form 1-acyl-sn-glycerol 3-phosphate (lysophosphatidic acid or LPA). Third, the enzyme 1-acyl-sn-glycerol-3-phosphate acyltransferase converts LPA into phosphatidic acid (PA or 1,2-diacyl-sn-glycerol 3-phosphate) by esterifying an acyl-group to the sn-2 position of the glycerol backbone. PA is then transferred to the inner mitochondrial membrane to continue cardiolipin synthesis. Fourth, magnesium-dependent phosphatidate cytidylyltransferase catalyzes the conversion of PA into CDP-diacylglycerol. Fifth, CDP-diacylglycerol--glycerol-3-phosphate 3-phosphatidyltransferase synthesizes phosphatidylglycerophosphate (PGP). Sixth, phosphatidylglycerophosphatase and protein-tyrosine phosphatase dephosphorylates PGP to form phosphatidylglycerol (PG). Last, cardiolipin synthase catalyzes the synthesis of cardiolipin by transferring a phosphatidyl group from a second CDP-diacylglycerol to PG. It requires a divalent metal cation cofactor.

## Reactions and transport
1. NADH + Dihydroxyacetone phosphate + Hydrogen Ion => NAD + Glycerol 3-phosphate; enzyme: Glycerol-3-phosphate dehydrogenase [NAD(+)], cytoplasmic (Gpd1l)
2. Oleoyl-CoA + Glycerol 3-phosphate => Coenzyme A + LPA(18:1(9Z)/0:0); enzyme: Glycerol-3-phosphate acyltransferase 2, mitochondrial (Gpat2)
3. LPA(18:1(9Z)/0:0) + Oleoyl-CoA => Coenzyme A + PA(18:1(9Z)/18:1(9Z)); enzyme: 1-acylglycerol-3-phosphate O-acyltransferase 1
4. Transport: PA(18:1(9Z)/18:1(9Z)) [Mitochondrial Outer Membrane] => PA(18:1(9Z)/18:1(9Z)) [Mitochondrial Inner Membrane]
5. Cytidine triphosphate + PA(18:1(9Z)/18:1(9Z)) => CDP-DG(18:1(9Z)/18:1(9Z)) + Pyrophosphate; enzyme: Phosphatidate cytidylyltransferase (Cds2); EC 2.7.7.41
6. CDP-DG(18:1(9Z)/18:1(9Z)) + Glycerol 3-phosphate => Cytidine monophosphate + PGP(18:1(9Z)/18:1(9Z)); enzyme: CDP-diacylglycerol--glycerol-3-phosphate 3-phosphatidyltransferase (Pgs1); EC 2.7.8.5
7. Water + PGP(18:1(9Z)/18:1(9Z)) => PG(18:1(9Z)/18:1(9Z)) + Phosphate; enzyme: Phosphatidylglycerophosphatase and protein-tyrosine phosphatase 1 (Ptpmt1)
8. CDP-DG(20:4(5Z,8Z,11Z,14Z)/18:2(9Z,12Z)) + PG(18:1(9Z)/18:1(9Z)) => Cytidine monophosphate + CL(18:1(9Z)/18:1(9Z)/20:4(5Z,8Z,11Z,14Z)/18:2(9Z,12Z)); enzyme: Cardiolipin synthase (CMP-forming) (Crls1)

## Linked pathways
Glycolysis via Dihydroxyacetone phosphate

## Proteins
Phosphatidate cytidylyltransferase (Cds2, G3V8W2); Phosphatidylglycerophosphatase and protein-tyrosine phosphatase 1 (Ptpmt1, G3V7B6); CDP-diacylglycerol--glycerol-3-phosphate 3-phosphatidyltransferase (Pgs1, D4A5W8); Cardiolipin synthase (CMP-forming) (Crls1, Q5U2V5); Glycerol-3-phosphate dehydrogenase [NAD(+)] (Gpd1l, D3ZAP9); Glycerol-3-phosphate acyltransferase 2, mitochondrial (Gpat2, D3ZI76); 1-acylglycerol-3-phosphate O-acyltransferase 1

## Metabolites
CDP-DG(18:1(9Z)/18:1(9Z)); CDP-DG(20:4(5Z,8Z,11Z,14Z)/18:2(9Z,12Z)); CL(18:1(9Z)/18:1(9Z)/20:4(5Z,8Z,11Z,14Z)/18:2(9Z,12Z)); Coenzyme A; Cytidine monophosphate; Cytidine triphosphate; Dihydroxyacetone phosphate; Glycerol 3-phosphate; Hydrogen Ion; LPA(18:1(9Z)/0:0); NAD; NADH; Oleoyl-CoA; PA(18:1(9Z)/18:1(9Z)); PG(18:1(9Z)/18:1(9Z)); PGP(18:1(9Z)/18:1(9Z)); Phosphate; Pyrophosphate; Water